279808.8 (emmamglass/PATHGENN): Steroid hormone biosynthesis
Organism: Staphylococcus haemolyticus JCSC1435
7 reactions and 2 genes.
The model file names no subsystems; reactions are grouped by the subsystem or pathway that their identifiers have in BiGG, VMH, KEGG or MetaCyc, so a group may be only a fragment of its pathway.
Identifiers like thd:BHV28_12810 are KEGG genes, often of other species, which seem to stand in for this genome's matching genes.

- Estradiol + NAD ⇌ Estrone + NADH + H+ in the cytosol. 17beta,20alpha-hydroxysteroid dehydrogenase (EC 1.1.1.51, 1.1.1.62), encoded by thd:BHV28_12810.
- NADP + Estradiol ⇌ NADPH + H+ + Estrone in the cytosol. 17beta,20alpha-hydroxysteroid dehydrogenase (EC 1.1.1.51, 1.1.1.62), encoded by thd:BHV28_12810.
- Androstenediol + NADP ⇌ DHA + NADPH + H+ in the cytosol. Androst-5-ene-3beta,17beta-diol:NADP+ oxidoreductase (EC 1.1.1.51), encoded by thd:BHV28_12810.
- NAD + Androstenediol ⇌ NADH + H+ + DHA in the cytosol. Androst-5-ene-3beta,17beta-diol:NAD+ oxidoreductase (EC 1.1.1.51), encoded by thd:BHV28_12810.
- Testosterone + NAD ⇌ Androstenedione + NADH + H+ in the cytosol. 3-Alpha (17-Beta)-Hydroxysteroid Dehydrogenase (Nad+) (EC 1.1.1.239, 1.1.1.51, 1.1.1.63), encoded by thd:BHV28_12810.
- NADP + Testosterone ⇌ NADPH + H+ + Androstenedione in the cytosol. Testosterone 17-Beta-Dehydrogenase (Nadp+) (EC 1.1.1.51, 1.1.1.64), encoded by thd:BHV28_12810.
- Estrone 3-sulfate + H2O → Sulfate + H+ + Estrone in the cytosol. Estrone 3-sulfate sulfohydrolase (EC 3.1.6.1, 3.1.6.2), encoded by vir:X953_15095.

Genes: thd:BHV28_12810, vir:X953_15095